One subsystem of Path2Models BMID000000142537, a genome-scale metabolic model of Escherichia coli (strain 'clone D i2'): 13 reactions and 11 genes.
The model assigns no subsystems; reactions are grouped by the KEGG pathway of their KEGG reaction, so a group may be only a fragment of its pathway. Arrows are two-way because the pipeline did not curate directions.

1. L-cysteine:[ThiI] sulfurtransferase, EC 2.8.1.7
   L-cysteine zwitterion + [Enzyme]-cysteine <-> L-alanine zwitterion + [Enzyme]-S-sulfanylcysteine  (intracellular)
   Genes: i02_1897 or i02_2851

2. R07461
   [Enzyme]-S-sulfanylcysteine + C15813 <-> C15814  (intracellular)
   Genes: i02_0515

3. ATP:4-methyl-5-(2-hydroxyethyl)-thiazole 2-phosphotransferase, EC 2.7.1.50
   H(+) + ADP + 4-methyl-5-(2-phosphonatooxyethyl)thiazole(2-) <-> ATP + 5-(2-hydroxyethyl)-4-methylthiazole  (intracellular)
   Genes: i02_2431

4. ATP:4-amino-2-methyl-5-phosphomethylpyrimidine phosphotransferase, EC 2.7.4.7
   2-Methyl-4-amino-5-hydroxymethylpyrimidine diphosphate + ADP <-> ATP + 4-amino-2-methyl-5-phosphonatomethylpyrimidine(2-)  (intracellular)
   Genes: i02_2430

5. ATP:4-amino-5-hydroxymethyl-2-methylpyrimidine 5-phosphotransferase, EC 2.7.1.49
   H(+) + ADP + 4-amino-2-methyl-5-phosphonatomethylpyrimidine(2-) <-> ATP + 4-amino-5-hydroxymethyl-2-methylpyrimidine  (intracellular)
   Genes: i02_2430

6. R03472
   4-amino-5-hydroxymethyl-2-methylpyrimidine <-> 5-amino-1-(5-phosphonato-D-ribosyl)imidazol-3-ium  (intracellular)
   Genes: i02_4541

7. 2-methyl-4-amino-5-hydroxymethylpyrimidine-diphosphate:4-methyl-5-(2-phosphoethyl)-thiazole 2-methyl-4-aminopyridine-5-methenyltransferase, EC 2.5.1.3
   H(+) + 2-Methyl-4-amino-5-hydroxymethylpyrimidine diphosphate + 4-methyl-5-(2-phosphonatooxyethyl)thiazole(2-) <-> diphosphate(3-) + thiamine(1+) monophosphate(2-)  (intracellular)
   Genes: i02_4540

8. ATP:[ThiS] adenylyltransferase, EC 2.7.7.73
   diphosphate(3-) + C15813 <-> C15810 + ATP  (intracellular)
   Genes: i02_4539

9. ATP:thiamin-phosphate phosphotransferase, EC 2.7.4.16
   ATP + thiamine(1+) monophosphate(2-) <-> ADP + Thiamine diphosphate  (intracellular)
   Genes: i02_0509

10. Thiamin diphosphate phosphohydrolase, EC 3.6.1.15
   H2O + Thiamine diphosphate <-> H(+) + thiamine(1+) monophosphate(2-) + phosphate  (intracellular)
   Genes: i02_0509

11. ATP:thiamine phosphotransferase, EC 2.7.1.89
   H(+) + thiamine(1+) monophosphate(2-) + ADP <-> ATP + Thiamine  (intracellular)
   Genes: i02_1261

12. thiamin monophosphate phosphohydrolase, EC 3.1.3.-
   H2O + thiamine(1+) monophosphate(2-) <-> phosphate + Thiamine  (intracellular)
   Genes: i02_1261

13. 1-Deoxy-D-xylulose-5-phosphate pyruvate-lyase (carboxylating), EC 2.2.1.7
   H(+) + pyruvate + D-glyceraldehyde 3-phosphate <-> CO(2) + 1-deoxy-D-xylulose 5-phosphate(2-)  (intracellular)
   Genes: i02_0512

Subsystem: Thiamine metabolism